(5Z)-dodecenoate biosynthesis I in an organism or community that the file does not name
Subsystem of agita_genomic (mishakula-group/Dechloromonas_agitata_GSM), a genome-scale metabolic model of an organism or community that the file does not name. It holds 57 reactions and 11 genes.

- (R)-3-Hydroxybutanoyl-[acyl-carrier protein]-c0 -> H2O-c0 + But-2-enoyl-[acyl-carrier protein]-c0 in the cytosol. (3R)-3-Hydroxybutanoyl-[acyl-carrier-protein] hydro-lyase (EC 4.2.1.59, 4.2.1.58, 4.2.1.60, 4.2.1.61), encoded by NZ_KI912532_1_2838980_2838549.
- H+-c0 + NADH-c0 + But-2-enoyl-[acyl-carrier protein]-c0 -> NAD-c0 + Butyryl-ACP in the cytosol. Butyryl-[acyl-carrier protein]:malonyl-CoA C-acyltransferase(decarboxylating, oxoacyl- and enoyl-reducing) (EC 1.3.1.9), encoded by NZ_KI912532_1_1936474_1935722 or NZ_KI912532_1_2278586_2280244 or NZ_KI912532_1_2784610_2785392 or NZ_KI912532_1_3248902_3250452 or NZ_KI912532_1_615450_613840.
- H+-c0 + Butyryl-ACP + Malonyl-acyl-carrierprotein--c0 -> CO2-c0 + 3-Oxohexanoyl-[acp]-c0 + ACP-c0 in the cytosol. butyryl-[acyl-carrier protein]:malonyl-[acyl-carrier-protein] C-acyltransferase (decarboxylating) (EC 2.3.1.179, 2.3.1.41), encoded by NZ_KI912532_1_2278586_2280244 or NZ_KI912532_1_2698540_2699496 or NZ_KI912532_1_2701574_2702806 or NZ_KI912532_1_3248902_3250452 or NZ_KI912532_1_615450_613840 or NZ_KI912532_1_937636_936392.
- NADP-c0 + D-3-Hydroxyhexanoyl-[acp]-c0 <-> H+-c0 + NADPH-c0 + 3-Oxohexanoyl-[acp]-c0 in the cytosol. (3R)-3-Hydroxyhexanoyl-[acyl-carrier-protein]:NADP+ oxidoreductase (EC 1.1.1.100), encoded by NZ_KI912532_1_1567951_1567211 or NZ_KI912532_1_2278586_2280244 or NZ_KI912532_1_2700445_2701182 or NZ_KI912532_1_3248902_3250452 or NZ_KI912532_1_615450_613840.
- H+-c0 + NADH-c0 + (2E)-Tetradecenoyl-[acp]-c0 -> NAD-c0 + Myristoyl-ACP in the cytosol. Tetradecanoyl-[acyl-carrier protein]:malonyl-CoA C-acyltransferase(decarboxylating, oxoacyl- and enoyl-reducing) (EC 1.3.1.9), encoded by NZ_KI912532_1_1936474_1935722 or NZ_KI912532_1_2278586_2280244 or NZ_KI912532_1_2784610_2785392 or NZ_KI912532_1_3248902_3250452 or NZ_KI912532_1_615450_613840.
- H+-c0 + Myristoyl-ACP + Malonyl-acyl-carrierprotein--c0 -> CO2-c0 + 3-oxohexadecanoyl-acp-c0 + ACP-c0 in the cytosol. Tetradecanoyl-[acyl-carrier protein]:malonyl-[acyl-carrier-protein] C-acyltransferase (decarboxylating) (EC 2.3.1.179, 2.3.1.41), encoded by NZ_KI912532_1_2278586_2280244 or NZ_KI912532_1_2698540_2699496 or NZ_KI912532_1_2701574_2702806 or NZ_KI912532_1_3248902_3250452 or NZ_KI912532_1_615450_613840 or NZ_KI912532_1_937636_936392.
- NADP-c0 + R-3-hydroxypalmitoyl-acyl-carrierprotein--c0 <-> H+-c0 + NADPH-c0 + 3-oxohexadecanoyl-acp-c0 in the cytosol. (3R)-3-Hydroxypalmitoyl-[acyl-carrier-protein]:NADP+ oxidoreductase (EC 1.1.1.100), encoded by NZ_KI912532_1_1567951_1567211 or NZ_KI912532_1_2278586_2280244 or NZ_KI912532_1_2700445_2701182 or NZ_KI912532_1_3248902_3250452 or NZ_KI912532_1_615450_613840.
- H+-c0 + NADH-c0 + (2E)-Dodecenoyl-[acp]-c0 -> NAD-c0 + Dodecanoyl-ACP in the cytosol. Dodecanoyl-[acyl-carrier protein]:malonyl-CoA C-acyltransferase(decarboxylating, oxoacyl- and enoyl-reducing) (EC 1.3.1.9), encoded by NZ_KI912532_1_1936474_1935722 or NZ_KI912532_1_2278586_2280244 or NZ_KI912532_1_2784610_2785392 or NZ_KI912532_1_3248902_3250452 or NZ_KI912532_1_615450_613840.
- H+-c0 + Dodecanoyl-ACP + Malonyl-acyl-carrierprotein--c0 -> CO2-c0 + 3-oxotetradecanoyl-acp-c0 + ACP-c0 in the cytosol. dodecanoyl-[acyl-carrier-protein]:malonyl-[acyl-carrier-protein] C-acyltransferase (decarboxylating) (EC 2.3.1.179, 2.3.1.41), encoded by NZ_KI912532_1_2278586_2280244 or NZ_KI912532_1_2698540_2699496 or NZ_KI912532_1_2701574_2702806 or NZ_KI912532_1_3248902_3250452 or NZ_KI912532_1_615450_613840 or NZ_KI912532_1_937636_936392.
- NADP-c0 + (R)-3-Hydroxytetradecanoyl-[acyl-carrier-protein]-c0 <-> H+-c0 + NADPH-c0 + 3-oxotetradecanoyl-acp-c0 in the cytosol. (3R)-3-Hydroxytetradecanoyl-[acyl-carrier-protein]:NADP+ oxidoreductase (EC 1.1.1.100), encoded by NZ_KI912532_1_1567951_1567211 or NZ_KI912532_1_2278586_2280244 or NZ_KI912532_1_2700445_2701182 or NZ_KI912532_1_3248902_3250452 or NZ_KI912532_1_615450_613840.
- H+-c0 + NADH-c0 + (2E)-Octenoyl-[acp]-c0 -> NAD-c0 + Octanoyl-ACP in the cytosol. Octanoyl-[acyl-carrier protein]:malonyl-CoA C-acyltransferase(decarboxylating, oxoacyl- and enoyl-reducing) (EC 1.3.1.9), encoded by NZ_KI912532_1_1936474_1935722 or NZ_KI912532_1_2278586_2280244 or NZ_KI912532_1_2784610_2785392 or NZ_KI912532_1_3248902_3250452 or NZ_KI912532_1_615450_613840.
- H+-c0 + Octanoyl-ACP + Malonyl-acyl-carrierprotein--c0 -> CO2-c0 + 3-oxodecanoyl-acp-c0 + ACP-c0 in the cytosol. Octanoyl-[acyl-carrier protein]:malonyl-[acyl-carrier-protein] C-acyltransferase (decarboxylating) (EC 2.3.1.179, 2.3.1.41), encoded by NZ_KI912532_1_2278586_2280244 or NZ_KI912532_1_2698540_2699496 or NZ_KI912532_1_2701574_2702806 or NZ_KI912532_1_3248902_3250452 or NZ_KI912532_1_615450_613840 or NZ_KI912532_1_937636_936392.
- H+-c0 + NADPH-c0 + 3-oxodecanoyl-acp-c0 -> NADP-c0 + (R)-3-Hydroxydecanoyl-[acyl-carrier protein]-c0 in the cytosol. (3R)-3-Hydroxydecanoyl-[acyl-carrier-protein]:NADP+ oxidoreductase (EC 1.1.1.100), encoded by NZ_KI912532_1_1567951_1567211 or NZ_KI912532_1_2278586_2280244 or NZ_KI912532_1_2700445_2701182 or NZ_KI912532_1_3248902_3250452 or NZ_KI912532_1_615450_613840.
- (R)-3-Hydroxydecanoyl-[acyl-carrier protein]-c0 <-> H2O-c0 + (2E)-Decenoyl-[acp]-c0 in the cytosol. (3R)-3-Hydroxybutanoyl-[acyl-carrier-protein] hydro-lyase (EC 2.3.1.86), encoded by NZ_KI912532_1_2278586_2280244 or NZ_KI912532_1_2838980_2838549 or NZ_KI912532_1_3248902_3250452 or NZ_KI912532_1_615450_613840.
- D-3-Hydroxyhexanoyl-[acp]-c0 <-> H2O-c0 + (2E)-Hexenoyl-[acp]-c0 in the cytosol. (3R)-3-Hydroxybutanoyl-[acyl-carrier-protein] hydro-lyase (EC 2.3.1.86), encoded by NZ_KI912532_1_2278586_2280244 or NZ_KI912532_1_2838980_2838549 or NZ_KI912532_1_3248902_3250452 or NZ_KI912532_1_615450_613840.
- R-3-hydroxypalmitoyl-acyl-carrierprotein--c0 <-> H2O-c0 + (2E)-Hexadecenoyl-[acp]-c0 in the cytosol. (3R)-3-Hydroxypalmitoyl-[acyl-carrier-protein] hydro-lyase (EC 2.3.1.86), encoded by NZ_KI912532_1_2278586_2280244 or NZ_KI912532_1_2838980_2838549 or NZ_KI912532_1_3248902_3250452 or NZ_KI912532_1_615450_613840.
- (R)-3-Hydroxytetradecanoyl-[acyl-carrier-protein]-c0 <-> H2O-c0 + (2E)-Tetradecenoyl-[acp]-c0 in the cytosol. (3R)-3-Hydroxypalmitoyl-[acyl-carrier-protein] hydro-lyase (EC 2.3.1.86), encoded by NZ_KI912532_1_2278586_2280244 or NZ_KI912532_1_2838980_2838549 or NZ_KI912532_1_3248902_3250452 or NZ_KI912532_1_615450_613840.
- R-3-hydroxypalmitoyl-acyl-carrierprotein--c0 <-> H2O-c0 + 2-Hexadecenoyl-[acyl-carrier protein] in the cytosol. (3R)-3-Hydroxypalmitoyl-[acyl-carrier protein] hydro-lyase (EC 4.2.1.59, 4.2.1.58, 4.2.1.60, 4.2.1.61), encoded by NZ_KI912532_1_2838980_2838549.
- (R)-3-Hydroxyacyl-[acyl-carrier protein]-c0 <-> H2O-c0 + But-2-enoyl-[acyl-carrier protein]-c0 in the cytosol. 3-hydroxyacyl-[acyl-carrier-protein] dehydratase (n-C4:0) (EC 4.2.1.59, 4.2.1.58, 4.2.1.60, 4.2.1.61), encoded by NZ_KI912532_1_2838980_2838549.
- H+-c0 + NADH-c0 + (2E)-Hexadecenoyl-[acp]-c0 -> NAD-c0 + hexadecanoyl-acp in the cytosol. Hexadecanoyl-[acyl-carrier protein]:malonyl-CoA C-acyltransferase(decarboxylating, oxoacyl- and enoyl-reducing) (EC 1.3.1.9), encoded by NZ_KI912532_1_1936474_1935722 or NZ_KI912532_1_2278586_2280244 or NZ_KI912532_1_2784610_2785392 or NZ_KI912532_1_3248902_3250452 or NZ_KI912532_1_615450_613840.
- H+-c0 + NADH-c0 + trans-3-cis-5-dodecenoyl-[acyl-carrier protein]-c0 <-> NAD-c0 + cis-dodec-5-enoyl-[acyl-carrier protein] in the cytosol. enoyl-[acyl-carrier-protein] reductase (NADH) (n-C12:1) (EC 1.3.1.9), encoded by NZ_KI912532_1_1936474_1935722 or NZ_KI912532_1_2784610_2785392.
- H+-c0 + Malonyl-acyl-carrierprotein--c0 + cis-dodec-5-enoyl-[acyl-carrier protein] -> CO2-c0 + ACP-c0 + 3-oxo-cis-myristol-7-eoyl-[acyl-carrier protein]-c0 in the cytosol. 3-oxoacyl-[acyl-carrier-protein] synthase (n-C14:1) (EC 2.3.1.179, 2.3.1.41), encoded by NZ_KI912532_1_2701574_2702806 or NZ_KI912532_1_937636_936392.
- H+-c0 + NADPH-c0 + 3-oxo-cis-myristol-7-eoyl-[acyl-carrier protein]-c0 <-> NADP-c0 + (R)-3-hydroxy-cis-myristol-7-eoyl-[acyl-carrier protein]-c0 in the cytosol. 3-oxoacyl-[acyl-carrier-protein] reductase (n-C14:1) (EC 1.1.1.100), encoded by NZ_KI912532_1_1567951_1567211 or NZ_KI912532_1_2700445_2701182.
- (R)-3-hydroxy-cis-myristol-7-eoyl-[acyl-carrier protein]-c0 -> H2O-c0 + trans-3-cis-7-myristoleoyl-[acyl-carrier protein]-c0 in the cytosol. 3-hydroxyacyl-[acyl-carrier-protein] dehydratase (n-C14:1) (EC 4.2.1.59, 4.2.1.58, 4.2.1.60, 4.2.1.61), encoded by NZ_KI912532_1_2838980_2838549.
- H+-c0 + NADH-c0 + trans-3-cis-7-myristoleoyl-[acyl-carrier protein]-c0 <-> NAD-c0 + Tetradecenoyl-ACP in the cytosol. enoyl-[acyl-carrier-protein] reductase (NADH) (n-C14:1) (EC 1.3.1.9), encoded by NZ_KI912532_1_1936474_1935722 or NZ_KI912532_1_2784610_2785392.
- H+-c0 + Malonyl-acyl-carrierprotein--c0 + Tetradecenoyl-ACP -> CO2-c0 + ACP-c0 + 3-oxo-cis-palm-9-eoyl-[acyl-carrier protein]-c0 in the cytosol. 3-oxoacyl-[acyl-carrier-protein] synthase (n-C16:1) (EC 2.3.1.179, 2.3.1.41), encoded by NZ_KI912532_1_2701574_2702806 or NZ_KI912532_1_937636_936392.
- H+-c0 + NADPH-c0 + 3-oxo-cis-palm-9-eoyl-[acyl-carrier protein]-c0 <-> NADP-c0 + (R)-3-hydroxy-cis-palm-9-eoyl-[acyl-carrier protein]-c0 in the cytosol. 3-oxoacyl-[acyl-carrier-protein] reductase (n-C16:1) (EC 1.1.1.100), encoded by NZ_KI912532_1_1567951_1567211 or NZ_KI912532_1_2700445_2701182.
- (R)-3-hydroxy-cis-palm-9-eoyl-[acyl-carrier protein]-c0 -> H2O-c0 + trans-3-cis-9-palmitoleoyl-[acyl-carrier protein]-c0 in the cytosol. 3-hydroxyacyl-[acyl-carrier-protein] dehydratase (n-C16:1) (EC 4.2.1.59, 4.2.1.58, 4.2.1.60, 4.2.1.61), encoded by NZ_KI912532_1_2838980_2838549.
- H+-c0 + NADH-c0 + trans-3-cis-9-palmitoleoyl-[acyl-carrier protein]-c0 <-> NAD-c0 + Hexadecenoyl-ACP in the cytosol. enoyl-[acyl-carrier-protein] reductase (NADH) (n-C16:1) (EC 1.3.1.9), encoded by NZ_KI912532_1_1936474_1935722 or NZ_KI912532_1_2784610_2785392.
- H+-c0 + Malonyl-acyl-carrierprotein--c0 + Hexadecenoyl-ACP -> CO2-c0 + ACP-c0 + 3-oxo-cis-vacc-11-enoyl-[acyl-carrier protein]-c0 in the cytosol. 3-oxoacyl-[acyl-carrier-protein] synthase (n-C18:1) (EC 2.3.1.179, 2.3.1.41), encoded by NZ_KI912532_1_2701574_2702806 or NZ_KI912532_1_937636_936392.
- H+-c0 + NADPH-c0 + 3-oxo-cis-vacc-11-enoyl-[acyl-carrier protein]-c0 <-> NADP-c0 + (R)-3-hydroxy-cis-vacc-11-enoyl-[acyl-carrier protein]-c0 in the cytosol. 3-oxoacyl-[acyl-carrier-protein] reductase (n-C18:1) (EC 1.1.1.100), encoded by NZ_KI912532_1_1567951_1567211 or NZ_KI912532_1_2700445_2701182.
- (R)-3-hydroxy-cis-vacc-11-enoyl-[acyl-carrier protein]-c0 -> H2O-c0 + trans-3-cis-11-vacceoyl-[acyl-carrier protein]-c0 in the cytosol. 3-hydroxyacyl-[acyl-carrier-protein] dehydratase (n-C18:1) (EC 4.2.1.59, 4.2.1.58, 4.2.1.60, 4.2.1.61), encoded by NZ_KI912532_1_2838980_2838549.
- H+-c0 + NADH-c0 + trans-3-cis-11-vacceoyl-[acyl-carrier protein]-c0 <-> NAD-c0 + Octadecenoyl-ACP in the cytosol. enoyl-[acyl-carrier-protein] reductase (NADH) (n-C18:1) (EC 1.3.1.9), encoded by NZ_KI912532_1_1936474_1935722 or NZ_KI912532_1_2784610_2785392.
- NADP-c0 + (R)-3-Hydroxybutanoyl-[acyl-carrier protein]-c0 <-> H+-c0 + NADPH-c0 + Acetoacetyl-ACP-c0 in the cytosol. (3R)-3-Hydroxybutanoyl-[acyl-carrier protein]:NADP+ oxidoreductase (EC 1.1.1.100), encoded by NZ_KI912532_1_1567951_1567211 or NZ_KI912532_1_2278586_2280244 or NZ_KI912532_1_2700445_2701182 or NZ_KI912532_1_3248902_3250452 or NZ_KI912532_1_615450_613840.
- H+-c0 + NADH-c0 + (2E)-Hexenoyl-[acp]-c0 -> NAD-c0 + Hexanoyl-ACP in the cytosol. Hexanoyl-[acyl-carrier protein]:malonyl-CoA C-acyltransferase(decarboxylating, oxoacyl- and enoyl-reducing) (EC 1.3.1.9), encoded by NZ_KI912532_1_1936474_1935722 or NZ_KI912532_1_2278586_2280244 or NZ_KI912532_1_2784610_2785392 or NZ_KI912532_1_3248902_3250452 or NZ_KI912532_1_615450_613840.
- H+-c0 + Hexanoyl-ACP + Malonyl-acyl-carrierprotein--c0 -> CO2-c0 + 3-oxooctanoyl-acp-c0 + ACP-c0 in the cytosol. hexanoyl-[acyl-carrier protein]:malonyl-[acyl-carrier-protein] C-acyltransferase (decarboxylating) (EC 2.3.1.179, 2.3.1.41), encoded by NZ_KI912532_1_2278586_2280244 or NZ_KI912532_1_2698540_2699496 or NZ_KI912532_1_2701574_2702806 or NZ_KI912532_1_3248902_3250452 or NZ_KI912532_1_615450_613840 or NZ_KI912532_1_937636_936392.
- NADP-c0 + (R)-3-Hydroxyoctanoyl-[acyl-carrier protein]-c0 <-> H+-c0 + NADPH-c0 + 3-oxooctanoyl-acp-c0 in the cytosol. (3R)-3-Hydroxyoctanoyl-[acyl-carrier-protein]:NADP+ oxidoreductase (EC 1.1.1.100), encoded by NZ_KI912532_1_1567951_1567211 or NZ_KI912532_1_2278586_2280244 or NZ_KI912532_1_2700445_2701182 or NZ_KI912532_1_3248902_3250452 or NZ_KI912532_1_615450_613840.
- H+-c0 + NADH-c0 + (2E)-Decenoyl-[acp]-c0 -> NAD-c0 + Decanoyl-ACP in the cytosol. Decanoyl-[acyl-carrier protein]:malonyl-CoA C-acyltransferase(decarboxylating, oxoacyl- and enoyl-reducing) (EC 1.3.1.9), encoded by NZ_KI912532_1_1936474_1935722 or NZ_KI912532_1_2278586_2280244 or NZ_KI912532_1_2784610_2785392 or NZ_KI912532_1_3248902_3250452 or NZ_KI912532_1_615450_613840.
- H+-c0 + Decanoyl-ACP + Malonyl-acyl-carrierprotein--c0 -> CO2-c0 + 3-oxododecanoyl-acp-c0 + ACP-c0 in the cytosol. Decanoyl-[acyl-carrier protein]:malonyl-[acyl-carrier-protein] C-acyltransferase (decarboxylating) (EC 2.3.1.179, 2.3.1.41), encoded by NZ_KI912532_1_2278586_2280244 or NZ_KI912532_1_2698540_2699496 or NZ_KI912532_1_2701574_2702806 or NZ_KI912532_1_3248902_3250452 or NZ_KI912532_1_615450_613840 or NZ_KI912532_1_937636_936392.
- NADP-c0 + D-3-Hydroxydodecanoyl-[acp]-c0 <-> H+-c0 + NADPH-c0 + 3-oxododecanoyl-acp-c0 in the cytosol. (3R)-3-Hydroxydodecanoyl-[acyl-carrier-protein]:NADP+ oxidoreductase (EC 1.1.1.100), encoded by NZ_KI912532_1_1567951_1567211 or NZ_KI912532_1_2278586_2280244 or NZ_KI912532_1_2700445_2701182 or NZ_KI912532_1_3248902_3250452 or NZ_KI912532_1_615450_613840.
- H+-c0 + Malonyl-acyl-carrierprotein--c0 + Acetyl-ACP-c0 -> CO2-c0 + Acetoacetyl-ACP-c0 + ACP-c0 in the cytosol. Acyl-[acyl-carrier-protein]:malonyl-[acyl-carrier-protein] C-acyltransferase (decarboxylating) (EC 2.3.1.179, 2.3.1.41), encoded by NZ_KI912532_1_2278586_2280244 or NZ_KI912532_1_2698540_2699496 or NZ_KI912532_1_2701574_2702806 or NZ_KI912532_1_3248902_3250452 or NZ_KI912532_1_615450_613840 or NZ_KI912532_1_937636_936392.
- H+-c0 + NADH-c0 + trans-2,3-Dehydroacyl-[acyl-carrier protein] -> NAD-c0 + Acyl-[acyl-carrier protein] in the cytosol. acyl-[acyl-carrier-protein]:NAD+ oxidoreductase (EC 1.3.1.9), encoded by NZ_KI912532_1_1936474_1935722 or NZ_KI912532_1_2784610_2785392.
- H+-c0 + NADH-c0 + (2E)-Octadecenoyl-[acp]-c0 -> NAD-c0 + Stearoyl-[acyl-carrier protein] in the cytosol. rxn07579 (EC 1.3.1.9), encoded by NZ_KI912532_1_1936474_1935722 or NZ_KI912532_1_2784610_2785392.
- H+-c0 + NADPH-c0 + 3-oxo-cis-dodec-5-enoyl-[acyl-carrier protein]-c0 <-> NADP-c0 + (R)-3-hydroxy-cis-dodec-5-enoyl-[acyl-carrier protein]-c0 in the cytosol. 3-oxoacyl-[acyl-carrier-protein] reductase (n-C12:1) (EC 1.1.1.100), encoded by NZ_KI912532_1_1567951_1567211 or NZ_KI912532_1_2700445_2701182.
- (R)-3-hydroxy-cis-dodec-5-enoyl-[acyl-carrier protein]-c0 -> H2O-c0 + trans-3-cis-5-dodecenoyl-[acyl-carrier protein]-c0 in the cytosol. 3-hydroxyacyl-[acyl-carrier-protein] dehydratase (n-C12:1) (EC 4.2.1.59, 4.2.1.58, 4.2.1.60, 4.2.1.61), encoded by NZ_KI912532_1_2838980_2838549.
- H+-c0 + NADPH-c0 + 3-Oxooctadecanoyl-[acyl-carrier protein]-c0 <-> NADP-c0 + R-3-Hydroxyoctadecanoyl-acyl-carrierprotein--c0 in the cytosol. 3-oxoacyl-[acyl-carrier-protein] reductase (n-C18:0) (EC 1.1.1.100), encoded by NZ_KI912532_1_1567951_1567211 or NZ_KI912532_1_2700445_2701182.
- R-3-Hydroxyoctadecanoyl-acyl-carrierprotein--c0 -> H2O-c0 + trans-octadec-2-enoyl-[acyl-carrier protein] in the cytosol. 3-hydroxyacyl-[acyl-carrier-protein] dehydratase (n-C18:0) (EC 4.2.1.59, 4.2.1.58, 4.2.1.60, 4.2.1.61), encoded by NZ_KI912532_1_2838980_2838549.
- H+-c0 + Malonyl-acyl-carrierprotein--c0 + cis-dec-3-enoyl-[acyl-carrier protein] -> CO2-c0 + ACP-c0 + 3-oxo-cis-dodec-5-enoyl-[acyl-carrier protein]-c0 in the cytosol. 3-oxoacyl-[acyl-carrier-protein] synthase (n-C12:1) (EC 2.3.1.179, 2.3.1.41), encoded by NZ_KI912532_1_2701574_2702806 or NZ_KI912532_1_937636_936392.
- H+-c0 + Malonyl-acyl-carrierprotein--c0 + Palmitoyl-ACP -> CO2-c0 + ACP-c0 + 3-Oxooctadecanoyl-[acyl-carrier protein]-c0 in the cytosol. 3-oxoacyl-[acyl-carrier-protein] synthase (n-C18:0) (EC 2.3.1.179, 2.3.1.41), encoded by NZ_KI912532_1_2701574_2702806 or NZ_KI912532_1_937636_936392.
- H+-c0 + NADH-c0 + (2E)-Hexadecenoyl-[acp]-c0 -> NAD-c0 + Palmitoyl-ACP in the cytosol. trans hexadecenoyl-[acp] reductase (EC 1.3.1.9), encoded by NZ_KI912532_1_1936474_1935722 or NZ_KI912532_1_2784610_2785392. Closed in the default model.
- 12 H+-c0 + 8 NADPH-c0 + 4 Malonyl-acyl-carrierprotein--c0 + Iso-C6:0 ACP -> 4 H2O-c0 + 4 CO2-c0 + 8 NADP-c0 + 4 ACP-c0 + Iso-C14:0 ACP in the cytosol. b-ketoacyl synthetase (Iso-C14:0) (EC 2.3.1.179, 2.3.1.41), encoded by NZ_KI912532_1_2701574_2702806 or NZ_KI912532_1_937636_936392.
- 12 H+-c0 + 8 NADPH-c0 + 4 Malonyl-acyl-carrierprotein--c0 + Iso-C7:0 ACP -> 4 H2O-c0 + 4 CO2-c0 + 8 NADP-c0 + 4 ACP-c0 + iso-C15:0 ACP in the cytosol. b-ketoacyl synthetase (Iso-C15:0) (EC 2.3.1.179, 2.3.1.41), encoded by NZ_KI912532_1_2701574_2702806 or NZ_KI912532_1_937636_936392.
- 15 H+-c0 + 10 NADPH-c0 + 5 Malonyl-acyl-carrierprotein--c0 + Fatty Acid (n-C5:0 ACP) -> 5 H2O-c0 + 5 CO2-c0 + 10 NADP-c0 + 5 ACP-c0 + pentadecanoyl-ACP (n-C15:0ACP) in the cytosol. b-ketoacyl synthetase (C15:0) (EC 2.3.1.179, 2.3.1.41), encoded by NZ_KI912532_1_2701574_2702806 or NZ_KI912532_1_937636_936392.
- 15 H+-c0 + 10 NADPH-c0 + 5 Malonyl-acyl-carrierprotein--c0 + Iso-C6:0 ACP -> 5 H2O-c0 + 5 CO2-c0 + 10 NADP-c0 + 5 ACP-c0 + Iso-C16:0 ACP in the cytosol. b-ketoacyl synthetase (Iso-C16:0) (EC 2.3.1.179, 2.3.1.41), encoded by NZ_KI912532_1_2701574_2702806 or NZ_KI912532_1_937636_936392.
- 18 H+-c0 + 12 NADPH-c0 + 6 Malonyl-acyl-carrierprotein--c0 + Fatty Acid (n-C5:0 ACP) -> 6 H2O-c0 + 6 CO2-c0 + 12 NADP-c0 + 6 ACP-c0 + heptadecanoyl-ACP (n-C17:0ACP) in the cytosol. b-ketoacyl synthetase (C17:0) (EC 2.3.1.179, 2.3.1.41), encoded by NZ_KI912532_1_2701574_2702806 or NZ_KI912532_1_937636_936392.
- H+-c0 + Malonyl-acyl-carrierprotein--c0 -> CO2-c0 + Acetyl-ACP-c0 in the cytosol. MALONYL-ACPDECARBOX-RXN (EC 2.3.1.179, 2.3.1.41), encoded by NZ_KI912532_1_2701574_2702806 or NZ_KI912532_1_937636_936392.
- (R)-3-Hydroxyoctanoyl-[acyl-carrier protein]-c0 -> H2O-c0 + (2E)-Octenoyl-[acp]-c0 in the cytosol. (3R)-3-Hydroxybutanoyl-[acyl-carrier-protein] hydro-lyase (EC 2.3.1.86), encoded by NZ_KI912532_1_2278586_2280244 or NZ_KI912532_1_2838980_2838549 or NZ_KI912532_1_3248902_3250452 or NZ_KI912532_1_615450_613840.